A KEGG organism pathway
Organism: Podospora anserina (Eukaryotes > Fungi > Ascomycetes > Sordariomycetes) (part 2 of 2)
Genes are placed on KEGG's reference pathway by orthology. The organism may not use every step.

Further reactions:
  4-Aminobutanoate <=> Succinate semialdehyde. 4-Aminobutanoate + 2-Oxoglutarate <=> Succinate semialdehyde + L-Glutamate (R01648, EC 2.6.1.19). Catalysed by 4-aminobutyrate aminotransferase / (S)-3-amino-2-methylpropionate transaminase: PODANSg5164.
  L-Glutamate <=> L-Glutamyl-tRNA(Glu). tRNA(Glu) + L-Glutamate + ATP <=> L-Glutamyl-tRNA(Glu) + Diphosphate + AMP (R05578, EC 6.1.1.17). Catalysed by glutamyl-tRNA synthetase: PODANSg4942, PODANSg8479.
  (S)-4-Amino-5-oxopentanoate <=> 5-Aminolevulinate. 5-Aminolevulinate <=> (S)-4-Amino-5-oxopentanoate (R02272, EC 5.4.3.8). Catalysed by glutamate-1-semialdehyde 2,1-aminomutase: PODANSg2217.
  5-Aminolevulinate <=> Porphobilinogen. 2 5-Aminolevulinate <=> Porphobilinogen + 2 H2O (R00036, EC 4.2.1.24). Catalysed by porphobilinogen synthase: PODANSg7923.
  Porphobilinogen <=> Hydroxymethylbilane. 4 Porphobilinogen + H2O <=> Hydroxymethylbilane + 4 Ammonia (R00084, EC 2.5.1.61). Catalysed by hydroxymethylbilane synthase: PODANSg8431.
  Hydroxymethylbilane <=> Uroporphyrinogen III. Hydroxymethylbilane <=> Uroporphyrinogen III + H2O (R03165, EC 4.2.1.75). Catalysed by uroporphyrinogen-III synthase: PODANSg9251.
  Uroporphyrinogen III <=> Precorrin 2. 2 S-Adenosyl-L-methionine + Uroporphyrinogen III <=> 2 S-Adenosyl-L-homocysteine + Precorrin 2 (R03194, EC 2.1.1.107). Catalysed by uroporphyrin-III C-methyltransferase: PODANSg4008.
  Precorrin 2 <=> Sirohydrochlorin. Precorrin 2 + NAD+ <=> Sirohydrochlorin + NADH + H+ (R03947, EC 1.3.1.76). Catalysed by precorrin-2 dehydrogenase / sirohydrochlorin ferrochelatase: PODANSg303.
  Isocitrate <=> Glyoxylate. Isocitrate <=> Succinate + Glyoxylate (R00479, EC 4.1.3.1). Catalysed by isocitrate/methylisocitrate lyase: PODANS72p206, PODANSg9124.
  Isocitrate <=> 2-Oxoglutarate. Isocitrate + NAD+ <=> 2-Oxoglutarate + CO2 + NADH + H+ (R00709, EC 1.1.1.41). Catalysed by isocitrate dehydrogenase (NAD+): PODANSg09844, PODANSg7259.
  3-Phospho-D-glycerate <=> 3-Phosphonooxypyruvate. 3-Phospho-D-glycerate + NAD+ <=> 3-Phosphonooxypyruvate + NADH + H+ (R01513, EC 1.1.1.95). Catalysed by D-3-phosphoglycerate dehydrogenase / 2-oxoglutarate reductase: PODANSg2909, PODANSg8350.
  D-Fructose 6-phosphate <=> D-Erythrose 4-phosphate. D-Fructose 6-phosphate + Orthophosphate <=> Acetyl phosphate + D-Erythrose 4-phosphate + H2O (R00761, EC 4.1.2.22). Catalysed by xylulose-5-phosphate/fructose-6-phosphate phosphoketolase: PODANSg1607, PODANSg1708.
  D-Ribose 5-phosphate <=> 5-Phospho-alpha-D-ribose 1-diphosphate. ATP + D-Ribose 5-phosphate <=> AMP + 5-Phospho-alpha-D-ribose 1-diphosphate (R01049, EC 2.7.6.1). Catalysed by ribose-phosphate pyrophosphokinase: PODANS72p176, PODANSg6290, PODANSg6677, PODANSg8051.
  L-Pipecolate <=> (S)-2,3,4,5-Tetrahydropyridine-2-carboxylate. L-Pipecolate + Oxygen <=> (S)-2,3,4,5-Tetrahydropyridine-2-carboxylate + Hydrogen peroxide (R02204, EC 1.5.3.7). Catalysed by sarcosine oxidase / L-pipecolate oxidase: PODANSg2955, PODANSg7313.
  Hydrogen sulfide + O-Acetyl-L-serine <=> Acetate + L-Cysteine. O-Acetyl-L-serine + Hydrogen sulfide <=> L-Cysteine + Acetate (R00897, EC 2.5.1.47). Catalysed by cysteine synthase: PODANSg5386, PODANSg5815; O-acetylhomoserine/O-acetylserine sulfhydrylase: PODANSg6532.
  L-Serine <=> 5,10-Methylenetetrahydromethanopterin. L-Serine + 5,6,7,8-Tetrahydromethanopterin <=> 5,10-Methylenetetrahydromethanopterin + Glycine + H2O (R09099, EC 2.1.2.1). Catalysed by glycine hydroxymethyltransferase: PODANSg1739, PODANSg674.
  2-Phospho-D-glycerate <=> 3-Phospho-D-glycerate (R01518, EC 5.4.2.12). Catalysed by 2,3-bisphosphoglycerate-independent phosphoglycerate mutase: PODANSg1755.
  alpha-D-Glucose 6-phosphate <=> beta-D-Fructose 6-phosphate (R02740, EC 5.3.1.9). Catalysed by glucose-6-phosphate isomerase: PODANS72p112.
  Homogentisate <=> 4-Maleylacetoacetate. Homogentisate + Oxygen <=> 4-Maleylacetoacetate (R02519, EC 1.13.11.5). Catalysed by homogentisate 1,2-dioxygenase: PODANSg100, PODANSg2853.
  2,5-Dihydroxybenzoate <=> Maleylpyruvate. 2,5-Dihydroxybenzoate + Oxygen <=> Maleylpyruvate (R02656, EC 1.13.11.4). Catalysed by gentisate 1,2-dioxygenase: PODANSg3523.
  3-Fumarylpyruvate <=> Fumarate + Pyruvate. 3-Fumarylpyruvate + H2O <=> Fumarate + Pyruvate (R01085, EC 3.7.1.5). Catalysed by acylpyruvate hydrolase: PODANSg09675.
  Benzoate <=> 4-Hydroxybenzoate. Benzoate + [Reduced NADPH---hemoprotein reductase] + Oxygen <=> 4-Hydroxybenzoate + [Oxidized NADPH---hemoprotein reductase] + H2O (R01295, EC 1.14.14.92). Catalysed by benzoate 4-monooxygenase: PODANSg8616.
  Formate <=> CO2. Formate + NAD+ <=> H+ + CO2 + NADH (R00519, EC 1.17.1.9). Catalysed by formate dehydrogenase: PODANSg9023.
  2,3-Dihydroxybenzoate <=> Catechol. 2,3-Dihydroxybenzoate <=> Catechol + CO2 (R00821, EC 4.1.1.46). Catalysed by 2,3-dihydroxybenzoate decarboxylase: PODANSg3434.
  Formaldehyde <=> S-(Hydroxymethyl)glutathione. Glutathione + Formaldehyde <=> S-(Hydroxymethyl)glutathione (R06982, EC 4.4.1.22). Catalysed by S-(hydroxymethyl)glutathione synthase: PODANSg505.
  S-(Hydroxymethyl)glutathione <=> S-Formylglutathione. S-(Hydroxymethyl)glutathione + NAD+ <=> S-Formylglutathione + NADH + H+ (R06983, EC 1.1.1.284). Catalysed by S-(hydroxymethyl)glutathione dehydrogenase / alcohol dehydrogenase: PODANSg8007.
  S-Formylglutathione <=> Formate. S-Formylglutathione + H2O <=> Formate + Glutathione (R00527, EC 3.1.2.12). Catalysed by S-formylglutathione hydrolase: PODANSg5488.
  5-Methyltetrahydrofolate <=> 5,10-Methylenetetrahydrofolate. 5-Methyltetrahydrofolate + NADP+ <=> 5,10-Methylenetetrahydrofolate + NADPH + H+ (R01224, EC 1.5.1.53). Catalysed by methylenetetrahydrofolate reductase (NADPH): PODANSg7263, PODANSg8765.
  D-Gluconic acid <=> 6-Phospho-D-gluconate. ATP + D-Gluconic acid <=> ADP + 6-Phospho-D-gluconate (R01737, EC 2.7.1.12). Catalysed by gluconokinase: PODANSg2062.
  2-Dehydro-3-deoxy-D-gluconate <=> (4S)-4,6-Dihydroxy-2,5-dioxohexanoate. 2-Dehydro-3-deoxy-D-gluconate + NAD+ <=> (4S)-4,6-Dihydroxy-2,5-dioxohexanoate + NADH + H+ (R01542, EC 1.1.1.127). Catalysed by 2-dehydro-3-deoxy-D-gluconate 5-dehydrogenase: PODANSg075.
  Xanthine <=> Urate. Xanthine + NAD+ + H2O <=> Urate + NADH + H+ (R02103, EC 1.17.1.4). Catalysed by xanthine dehydrogenase/oxidase: PODANSg6463.
  Urate <=> 5-Hydroxyisourate. Urate + Oxygen + H2O <=> 5-Hydroxyisourate + Hydrogen peroxide (R02106, EC 1.7.3.3). Catalysed by urate oxidase: PODANSg5539.
  5-Hydroxyisourate <=> 5-Hydroxy-2-oxo-4-ureido-2,5-dihydro-1H-imidazole-5-carboxylate. 5-Hydroxyisourate + H2O <=> 5-Hydroxy-2-oxo-4-ureido-2,5-dihydro-1H-imidazole-5-carboxylate (R06601, EC 3.5.2.17). Catalysed by 5-hydroxyisourate hydrolase: PODANSg8935.
  (S)-Allantoin <=> Allantoate. (S)-Allantoin + H2O <=> Allantoate (R02425, EC 3.5.2.5). Catalysed by allantoinase: PODANSg1804.
  Allantoate <=> (S)-Ureidoglycolate + Urea. Allantoate + H2O <=> (S)-Ureidoglycolate + Urea (R02422, EC 3.5.3.4). Catalysed by allantoicase: PODANSg6728.
  Urea <=> HCO3- + Ammonia. Urea + 2 H2O <=> HCO3- + 2 Ammonia (R13420, EC 3.5.1.5). Catalysed by urease: PODANSg5802.
  Ammonia <=> L-Glutamine. ATP + L-Glutamate + Ammonia <=> ADP + Orthophosphate + L-Glutamine (R00253, EC 6.3.1.2). Catalysed by glutamine synthetase: PODANS72p208, PODANSg4299, PODANSg8878.
  1,3,7-Trimethyluric acid <=> 3,6,8-Trimethylallantoin. 1,3,7-Trimethyluric acid + Oxygen + 2 H2O <=> 3,6,8-Trimethylallantoin + CO2 + Hydrogen peroxide (R07981, EC 1.7.3.3). Catalysed by urate oxidase: PODANSg5539.
  Acrylic acid <=> Acrylamide. Acrylic acid + Ammonia <=> Acrylamide + H2O (R05551, EC 3.5.1.4). Catalysed by amidase: PODANS72p084, PODANSg09908, PODANSg3847, PODANSg4306, PODANSg6065, PODANSg6066, PODANSg7036.
  Sulfate <=> Adenylyl sulfate. ADP + Sulfate <=> Orthophosphate + Adenylyl sulfate (R00530, EC 2.7.7.5). Catalysed by sulfate adenylyltransferase (ADP) / ATP adenylyltransferase: PODANSg4684.
  3'-Phosphoadenylyl sulfate <=> Adenylyl sulfate. 3'-Phosphoadenylyl sulfate + H2O <=> Adenylyl sulfate + Orthophosphate (R00508, EC 3.1.3.7). Catalysed by 3'(2'), 5'-bisphosphate nucleotidase: PODANSg1202, PODANSg3150, PODANSg3883.
  Sulfite <=> Sulfate. Sulfite + Oxygen + H2O <=> Sulfate + Hydrogen peroxide (R00533, EC 1.8.3.1). Catalysed by sulfite oxidase: PODANSg1655, PODANSg2720.
  O-Succinyl-L-homoserine + Hydrogen sulfide <=> L-Homocysteine + Succinate (R01288, EC 2.5.1.48). Catalysed by cystathionine gamma-synthase: PODANSg09945, PODANSg2271, PODANSg9227.
  Hydrogen sulfide <=> S-Sulfanylglutathione. Hydrogen sulfide + Glutathione + Quinone <=> S-Sulfanylglutathione + Hydroquinone (R11929, EC 1.8.5.8). Catalysed by eukaryotic sulfide quinone oxidoreductase: PODANSg563.
  Methanol <=> Formaldehyde. Methanol + Oxygen <=> Formaldehyde + Hydrogen peroxide (R00608, EC 1.1.3.13). Catalysed by alcohol oxidase: PODANSg3545, PODANSg873.
  Nitric oxide <=> Nitrous oxide. 2 Nitric oxide + NADH + H+ <=> Nitrous oxide + NAD+ + H2O (R02492, EC 1.7.1.14). Catalysed by fungal nitric oxide reductase: PODANSg1411.
  Nitric oxide <=> Nitrous oxide. 2 Nitric oxide + NADPH + H+ <=> Nitrous oxide + NADP+ + H2O (R09446, EC 1.7.1.14). Catalysed by fungal nitric oxide reductase: PODANSg1411.
  Nitric oxide <=> Nitrous oxide. Nitric oxide + Azide <=> Nitrous oxide + Nitrogen (R09808, EC 1.7.1.14). Catalysed by fungal nitric oxide reductase: PODANSg1411.
  Nitric oxide <=> Nitrous oxide. Nitric oxide + Ammonia <=> Nitrous oxide + H2O (R09809, EC 1.7.1.14). Catalysed by fungal nitric oxide reductase: PODANSg1411.
  Thiosulfate <=> Sulfite. Thiosulfate + Cyanide ion <=> Sulfite + Thiocyanate (R01931, EC 2.8.1.1). Catalysed by thiosulfate/3-mercaptopyruvate sulfurtransferase: PODANSg2401, PODANSg7559.
  D-Glucose 1-phosphate <=> UDP-glucose. UTP + D-Glucose 1-phosphate <=> Diphosphate + UDP-glucose (R00289, EC 2.7.7.9). Catalysed by UTP--glucose-1-phosphate uridylyltransferase: PODANSg10020.
  UDP-glucose <=> UDP-glucuronate. UDP-glucose + H2O + 2 NAD+ <=> UDP-glucuronate + 2 NADH + 2 H+ (R00286, EC 1.1.1.22). Catalysed by UDPglucose 6-dehydrogenase: PODANSg4717.
  O-Phospho-L-serine <=> L-Serine. O-Phospho-L-serine + H2O <=> L-Serine + Orthophosphate (R00582, EC 3.1.3.3). Catalysed by phosphoserine phosphatase: PODANSg4469.
  Ethanol <=> Acetaldehyde. Ethanol + NADP+ <=> Acetaldehyde + NADPH + H+ (R00746, EC 1.1.1.2). Catalysed by alcohol dehydrogenase (NADP+): PODANSg2904, PODANSg4584, PODANSg515.
  Ethanol <=> Acetaldehyde. Ethanol + NAD+ <=> Acetaldehyde + NADH + H+ (R00754, EC 1.1.1.1). Catalysed by S-(hydroxymethyl)glutathione dehydrogenase / alcohol dehydrogenase: PODANSg8007; alcohol dehydrogenase, propanol-preferring: PODANSg3584, PODANSg6586.
  D-Fructose <=> D-Fructose 1-phosphate. ATP + D-Fructose <=> ADP + D-Fructose 1-phosphate (R00866, EC 2.7.1.3). Catalysed by ketohexokinase: PODANSg8149.
  D-Fructose 1-phosphate <=> Glycerone phosphate. D-Fructose 1-phosphate <=> Glycerone phosphate + D-Glyceraldehyde (R02568, EC 4.1.2.13). Catalysed by fructose-bisphosphate aldolase, class II: PODANSg126, PODANSg7446.
  alpha-D-Glucose <=> beta-D-Glucose (R01602, EC 5.1.3.3). Catalysed by aldose 1-epimerase: PODANSg1167, PODANSg1267, PODANSg6593.
  D-Glucono-1,5-lactone <=> D-Gluconic acid. D-Glucono-1,5-lactone + H2O <=> D-Gluconic acid (R01519, EC 3.1.1.17). Catalysed by gluconolactonase: PODANSg3564.
  beta-D-Glucose <=> beta-D-Glucose 6-phosphate. ATP + beta-D-Glucose <=> ADP + beta-D-Glucose 6-phosphate (R01600, EC 2.7.1.1). Catalysed by hexokinase: PODANSg09944, PODANSg3980.
  alpha-D-Glucose <=> alpha-D-Glucose 6-phosphate. ATP + alpha-D-Glucose <=> ADP + alpha-D-Glucose 6-phosphate (R01786, EC 2.7.1.1). Catalysed by hexokinase: PODANSg09944, PODANSg3980.
  D-Glucose 1-phosphate <=> alpha-D-Glucose 6-phosphate (R00959, EC 5.4.2.2). Catalysed by phosphoglucomutase: PODANSg2151.
  Benzoyl phosphate <=> Benzoate. Benzoyl phosphate + H2O <=> Benzoate + Orthophosphate (R01421, EC 3.6.1.7). Catalysed by acylphosphatase: PODANSg2075.
  Pyridoxine <=> Pyridoxal. Pyridoxine + NADP+ <=> Pyridoxal + NADPH + H+ (R01708, EC 1.1.1.65). Catalysed by pyridoxine 4-dehydrogenase: PODANSg2689, PODANSg5701.
  Pyridoxamine <=> Pyridoxal. Pyridoxamine + H2O + Oxygen <=> Pyridoxal + Ammonia + Hydrogen peroxide (R01710, EC 1.4.3.5). Catalysed by pyridoxamine 5'-phosphate oxidase: PODANSg7151.
  Pyridoxine <=> Pyridoxal. Pyridoxine + Oxygen <=> Pyridoxal + Hydrogen peroxide (R01711, EC 1.4.3.5). Catalysed by pyridoxamine 5'-phosphate oxidase: PODANSg7151.
  L-Homoserine <=> O-Phospho-L-homoserine. ATP + L-Homoserine <=> ADP + O-Phospho-L-homoserine (R01771, EC 2.7.1.39). Catalysed by homoserine kinase: PODANSg8820.
  O-Phospho-L-homoserine <=> L-Threonine. O-Phospho-L-homoserine + H2O <=> L-Threonine + Orthophosphate (R01466, EC 4.2.3.1). Catalysed by threonine synthase: PODANSg6927.
  L-Threonine <=> Glycine. L-Threonine <=> Glycine + Acetaldehyde (R00751, EC 4.1.2.48). Catalysed by threonine aldolase: PODANSg09447.
  L-Homoserine <=> L-Aspartate 4-semialdehyde. L-Homoserine + NAD+ <=> L-Aspartate 4-semialdehyde + NADH + H+ (R01773, EC 1.1.1.3). Catalysed by homoserine dehydrogenase: PODANSg3030.
  L-Homoserine <=> L-Aspartate 4-semialdehyde. L-Homoserine + NADP+ <=> L-Aspartate 4-semialdehyde + NADPH + H+ (R01775, EC 1.1.1.3). Catalysed by homoserine dehydrogenase: PODANSg3030.
  L-Homoserine <=> O-Succinyl-L-homoserine. Succinyl-CoA + L-Homoserine <=> CoA + O-Succinyl-L-homoserine (R01777, EC 2.3.1.46). Catalysed by homoserine O-acetyltransferase/O-succinyltransferase: PODANSg3682.
  Pectin <=> Pectate. Pectin + n H2O <=> n Methanol + Pectate (R02362, EC 3.1.1.11). Catalysed by pectinesterase: PODANSg3105.
  Pectate <=> 4-(4-Deoxy-alpha-D-gluc-4-enuronosyl)-D-galacturonate. Pectate <=> 4-(4-Deoxy-alpha-D-gluc-4-enuronosyl)-D-galacturonate + Pectate (R02361, EC 4.2.2.2). Catalysed by pectate lyase: PODANS72p164, PODANSg1157, PODANSg1215, PODANSg3858; pectate lyase: PODANSg2676, PODANSg780.
  (S)-Lactate <=> Pyruvate. (S)-Lactate + NAD+ <=> Pyruvate + NADH + H+ (R00703, EC 1.1.1.27). Catalysed by L-lactate dehydrogenase: PODANSg09793, PODANSg866.
  L-Rhamnofuranose <=> L-Rhamnono-1,4-lactone. L-Rhamnofuranose + NAD+ <=> L-Rhamnono-1,4-lactone + NADH + H+ (R03942, EC 1.1.1.173). Catalysed by L-rhamnose 1-dehydrogenase: PODANSg706.
  L-Rhamnono-1,4-lactone <=> L-Rhamnonate. L-Rhamnono-1,4-lactone + H2O <=> L-Rhamnonate (R03772, EC 3.1.1.65). Catalysed by L-rhamnono-1,4-lactonase: PODANSg7900.
  L-Rhamnonate <=> 2-Dehydro-3-deoxy-L-rhamnonate. L-Rhamnonate <=> 2-Dehydro-3-deoxy-L-rhamnonate + H2O (R03774, EC 4.2.1.90). Catalysed by L-rhamnonate dehydratase: PODANSg707.
  2-Dehydro-3-deoxy-L-rhamnonate <=> (S)-Lactaldehyde. 2-Dehydro-3-deoxy-L-rhamnonate <=> (S)-Lactaldehyde + Pyruvate (R02261, EC 4.1.2.53). Catalysed by 2-keto-3-deoxy-L-rhamnonate aldolase: PODANSg2280.
  epsilon-Caprolactone <=> 6-Hydroxyhexanoic acid. epsilon-Caprolactone + H2O <=> 6-Hydroxyhexanoic acid (R03751, EC 3.1.1.17). Catalysed by gluconolactonase: PODANSg3564.
  6-Hydroxyhexanoic acid <=> Adipate semialdehyde. 6-Hydroxyhexanoic acid + NADP+ <=> Adipate semialdehyde + NADPH + H+ (R05231, EC 1.1.1.2). Catalysed by alcohol dehydrogenase (NADP+): PODANSg2904, PODANSg4584, PODANSg515.
  3-Carboxy-2,5-dihydro-5-oxofuran-2-acetate <=> 3-Carboxy-cis,cis-muconate (R03308, EC 5.5.1.5). Catalysed by carboxy-cis,cis-muconate cyclase: PODANSg3147.
  2-Carboxy-2,5-dihydro-5-oxofuran-2-acetate <=> 2-Oxo-2,3-dihydrofuran-5-acetate. 2-Carboxy-2,5-dihydro-5-oxofuran-2-acetate <=> 2-Oxo-2,3-dihydrofuran-5-acetate + CO2 (R03470, EC 4.1.1.44). Catalysed by 4-carboxymuconolactone decarboxylase: PODANSg169.
  D-Allose 6-phosphate <=> D-Allulose 6-phosphate (R09030, EC 5.3.1.6). Catalysed by ribose 5-phosphate isomerase B: PODANSg7444.
  3-Hydroxy-3-(4-methylpent-3-en-1-yl)glutaryl-CoA <=> 7-Methyl-3-oxo-6-octenoyl-CoA. 3-Hydroxy-3-(4-methylpent-3-en-1-yl)glutaryl-CoA <=> 7-Methyl-3-oxo-6-octenoyl-CoA + Acetate (R08090, EC 4.1.3.4). Catalysed by hydroxymethylglutaryl-CoA lyase: PODANSg6798.
  O-Phospho-L-serine <=> 3-Phosphonooxypyruvate. O-Phospho-L-serine + 2-Oxoglutarate <=> 3-Phosphonooxypyruvate + L-Glutamate (R04173, EC 2.6.1.52). Catalysed by phosphoserine aminotransferase: PODANSg8362.
  Parathion <=> Paraoxon. Parathion + [Reduced NADPH---hemoprotein reductase] + Oxygen <=> Paraoxon + [Oxidized NADPH---hemoprotein reductase] + Sulfur + H2O (R05259, EC 1.14.14.1). Catalysed by cytochrome P450 / NADPH-cytochrome P450 reductase: PODANSg1328, PODANSg2208, PODANSg3804, PODANSg5780.
  Chloroacetaldehyde <=> Chloroacetic acid. Chloroacetaldehyde + NAD+ + H2O <=> Chloroacetic acid + NADH + H+ (R05286, EC 1.2.1.3). Catalysed by aldehyde dehydrogenase (NAD+): PODANSg3433, PODANSg4863, PODANSg7034.
  Chloroacetic acid <=> Glycolate. Chloroacetic acid + H2O <=> Glycolate + Hydrochloric acid (R05287, EC 3.8.1.2). Catalysed by 2-haloacid dehalogenase: PODANSg1704, PODANSg7888.
  trans-3-Chloro-2-propene-1-ol <=> trans-3-Chloroallyl aldehyde. trans-3-Chloro-2-propene-1-ol + NAD+ <=> trans-3-Chloroallyl aldehyde + NADH + H+ (R05233, EC 1.1.1.1). Catalysed by S-(hydroxymethyl)glutathione dehydrogenase / alcohol dehydrogenase: PODANSg8007; alcohol dehydrogenase, propanol-preferring: PODANSg3584, PODANSg6586.
  trans-3-Chloroallyl aldehyde <=> trans-3-Chloroacrylic acid. trans-3-Chloroallyl aldehyde + H2O <=> trans-3-Chloroacrylic acid + 2 H+ (R05237, EC 1.2.1.3). Catalysed by aldehyde dehydrogenase (NAD+): PODANSg3433, PODANSg4863, PODANSg7034.
  cis-3-Chloro-2-propene-1-ol <=> cis-3-Chloroallyl aldehyde. cis-3-Chloro-2-propene-1-ol + NAD+ <=> cis-3-Chloroallyl aldehyde + NADH + H+ (R05234, EC 1.1.1.1). Catalysed by S-(hydroxymethyl)glutathione dehydrogenase / alcohol dehydrogenase: PODANSg8007; alcohol dehydrogenase, propanol-preferring: PODANSg3584, PODANSg6586.
  cis-3-Chloroallyl aldehyde <=> cis-3-Chloroacrylic acid. cis-3-Chloroallyl aldehyde + H2O <=> cis-3-Chloroacrylic acid + 2 H+ (R05238, EC 1.2.1.3). Catalysed by aldehyde dehydrogenase (NAD+): PODANSg3433, PODANSg4863, PODANSg7034.
  1-Hydroxymethylnaphthalene <=> 1-Naphthaldehyde. 1-Hydroxymethylnaphthalene + NAD+ <=> 1-Naphthaldehyde + NADH + H+ (R06917, EC 1.1.1.1). Catalysed by S-(hydroxymethyl)glutathione dehydrogenase / alcohol dehydrogenase: PODANSg8007; alcohol dehydrogenase, propanol-preferring: PODANSg3584, PODANSg6586.
  (2-Naphthyl)methanol <=> 2-Naphthaldehyde. (2-Naphthyl)methanol + NAD+ <=> 2-Naphthaldehyde + NADH + H+ (R06927, EC 1.1.1.1). Catalysed by S-(hydroxymethyl)glutathione dehydrogenase / alcohol dehydrogenase: PODANSg8007; alcohol dehydrogenase, propanol-preferring: PODANSg3584, PODANSg6586.
  2-Phenylacetamide <=> Phenylacetic acid. 2-Phenylacetamide + H2O <=> Phenylacetic acid + Ammonia (R02540, EC 3.5.1.4). Catalysed by amidase: PODANS72p084, PODANSg09908, PODANSg3847, PODANSg4306, PODANSg6065, PODANSg6066, PODANSg7036.
  Phenylacetonitrile <=> Phenylacetic acid. Phenylacetonitrile + 2 H2O <=> Phenylacetic acid + Ammonia (R07855, EC 3.5.5.1). Catalysed by nitrilase: PODANSg1416, PODANSg6347, PODANSg6829.
  Benzonitrile <=> Benzoate. Benzonitrile + 2 H2O <=> Benzoate + Ammonia (R05591, EC 3.5.5.1). Catalysed by nitrilase: PODANSg1416, PODANSg6347, PODANSg6829.
  Benzamide <=> Benzoate. Benzamide + H2O <=> Benzoate + Ammonia (R05590, EC 3.5.1.4). Catalysed by amidase: PODANS72p084, PODANSg09908, PODANSg3847, PODANSg4306, PODANSg6065, PODANSg6066, PODANSg7036.
  L-Rhamnose <=> L-Rhamnono-1,4-lactone. L-Rhamnose + NADP+ <=> L-Rhamnono-1,4-lactone + NADPH + H+ (R10788, EC 1.1.1.377, 1.1.1.378). Catalysed by L-rhamnose 1-dehydrogenase: PODANSg706.
  L-Rhamnose <=> L-Rhamnono-1,4-lactone. L-Rhamnose + NAD+ <=> L-Rhamnono-1,4-lactone + NADH + H+ (R10995, EC 1.1.1.378). Catalysed by L-rhamnose 1-dehydrogenase: PODANSg706.

Other genes on the map:
  PODANSg8926: hypothetical protein [K01796; EC 5.1.99.4]

Name of this pathway: Microbial metabolism in diverse environments - Podospora anserina
KEGG pathway pan01120

Modules complete in this genome:
  Pentose phosphate pathway (Pentose phosphate cycle) (M00004)
  Pentose phosphate pathway, oxidative phase, glucose-6P => ribulose-5P (M00006)
  Pentose phosphate pathway, non-oxidative phase, fructose-6P => ribose-5P (M00007)
  Assimilatory sulfate reduction, sulfate => H2S (M00176)
  Assimilatory nitrate reduction, nitrate => ammonia (M00531)
